Cardiolipin Biosynthesis CL(20:2(11Z,14Z)/14:0/18:0/20:2(11Z,14Z)) (SMP0671479)

Organism: Rattus norvegicus
Category: Metabolite Pathway / Metabolic
Propagated by homology from SMP0228881

Summary:
Cardiolipin (CL) is an important component of the inner mitochondrial membrane where it constitutes about 20% of the total lipid composition. It is essential for the optimal function of numerous enzymes that are involved in mitochondrial energy metabolism (Wikipedia). Cardiolipin biosynthesis occurs mainly in the mitochondria, but there also exists an alternative synthesis route for CDP-diacylglycerol that takes place in the endoplasmic reticulum. This second route may supplement this pathway. All membrane-localized enzymes are coloured dark green in the image. First, dihydroxyacetone phosphate (or glycerone phosphate) from glycolysis is used by the cytosolic enzyme glycerol-3-phosphate dehydrogenase [NAD(+)] to synthesize sn-glycerol 3-phosphate. Second, the mitochondrial outer membrane enzyme glycerol-3-phosphate acyltransferase esterifies an acyl-group to the sn-1 position of sn-glycerol 3-phosphate to form 1-acyl-sn-glycerol 3-phosphate (lysophosphatidic acid or LPA). Third, the enzyme 1-acyl-sn-glycerol-3-phosphate acyltransferase converts LPA into phosphatidic acid (PA or 1,2-diacyl-sn-glycerol 3-phosphate) by esterifying an acyl-group to the sn-2 position of the glycerol backbone. PA is then transferred to the inner mitochondrial membrane to continue cardiolipin synthesis. Fourth, magnesium-dependent phosphatidate cytidylyltransferase catalyzes the conversion of PA into CDP-diacylglycerol. Fifth, CDP-diacylglycerol--glycerol-3-phosphate 3-phosphatidyltransferase synthesizes phosphatidylglycerophosphate (PGP). Sixth, phosphatidylglycerophosphatase and protein-tyrosine phosphatase dephosphorylates PGP to form phosphatidylglycerol (PG). Last, cardiolipin synthase catalyzes the synthesis of cardiolipin by transferring a phosphatidyl group from a second CDP-diacylglycerol to PG. It requires a divalent metal cation cofactor.

References:
PMID 15057822, PMID 22673903, PMID 15489334, PMID 15632090